One subsystem of AGORA 1.03 Anaerostipes sp. 3_2_56FAA, a genome-scale metabolic model of Anaerostipes sp. 3_2_56FAA: 20 reactions and 13 genes.

reaction | equation | compartment | EC | gene rule | PMID
L-aspartate oxidase | L-aspartate(1-) + H2O + O2 => Hydrogen peroxide + Ammonium + Oxaloacetate | cytosol | 1.4.3.16, 1.4.3.2 | 665937.3.peg.3115 | -
L-aspartate oxidase | L-aspartate(1-) + NAD+ => 2 H+ + Iminoaspartate + NADH | cytosol | 1.4.1.21 | 665937.3.peg.3115 | -
quinolinate synthase | Dihydroxyacetone phosphate + Iminoaspartate => 2 H2O + phosphate + quinolinate(2-) | cytosol | 2.5.1.72 | 665937.3.peg.3114 | -
Nicotinate-Nucleotide Diphosphorylase (Carboxylating) | 2 H+ + 5-Phospho-alpha-D-ribose 1-diphosphate + quinolinate(2-) => CO2 + Nicotinate D-ribonucleotide + Diphosphate | cytosol | 2.4.2.19 | 665937.3.peg.3116 and 665937.3.peg.3117 | -
Nicotinate-Nucleotide Adenylyltransferase | ATP + H+ + Nicotinate D-ribonucleotide => Deamino-NAD+ + Diphosphate | cytosol | 2.7.7.1, 2.7.7.18 | 665937.3.peg.991 | -
NAD synthase (nh3) | ATP + Deamino-NAD+ + Ammonium => AMP + H+ + NAD+ + Diphosphate | cytosol | 6.3.1.5, 6.3.5.1 | 665937.3.peg.2632 | -
NAD Synthase (Glutamine-Hydrolysing) | ATP + Deamino-NAD+ + L-glutamine + H2O => AMP + L-glutamate(1-) + H+ + NAD+ + Diphosphate | cytosol | 6.3.5.1 | 665937.3.peg.2632 | -
Nicotinate-nucleotide dimethylbenzimidazole phosphoribosyltransferase | 5,6-Dimethylbenzimidazole + Nicotinate D-ribonucleotide => N1-(5-Phospho-alpha-D-ribosyl)-5,6-dimethylbenzimidazole + H+ + Nicotinate | cytosol | 2.4.2.21 | 665937.3.peg.1331 | -
NAPRTase | H+ + Nicotinate + 5-Phospho-alpha-D-ribose 1-diphosphate => Nicotinate D-ribonucleotide + Diphosphate | cytosol | 2.4.2.11 | 665937.3.peg.1857 | -
Nicotinate D-Ribonucleotide Phosphohydrolase | H2O + Nicotinate D-ribonucleotide => Nicotinate D-ribonucleoside + phosphate | cytosol | 3.1.3.-, 3.1.3.5 | 665937.3.peg.1695 | -
nucleotide phosphatase | H+ + Nicotinate + alpha-D-Ribose 1-phosphate <=> Nicotinate D-ribonucleoside + phosphate | cytosol | 2.4.2.1 | 665937.3.peg.1262 | -
Nicotinamide-D-Ribonucleotide Amidohydrolase | H2O + NMN <=> Ammonium + Nicotinate D-ribonucleotide | cytosol | - | 665937.3.peg.992 | -
L-aspartate oxidase | L-aspartate(1-) + Fumarate => H+ + Iminoaspartate + Succinate | cytosol | 1.5.99 | - | -
L-aspartate oxidase | L-aspartate(1-) + O2 => Hydrogen peroxide + H+ + Iminoaspartate | cytosol | 1.4.3.16 | 665937.3.peg.3115 | -
L-aspartate oxidase | L-aspartate(1-) + FMN => Reduced FMN + H+ + Iminoaspartate | cytosol | - | 665937.3.peg.3115 | -
NAD Kinase | ATP + NAD+ => ADP + H+ + NADP+ | cytosol | 2.7.1.23 | 665937.3.peg.1509 | -
NAD kinase (dTTP) | dTTP + NAD+ => dTDP + H+ + NADP+ | cytosol | 2.7.1.23 | 665937.3.peg.1509 | -
nicotinamide-nucleotide adenylyltransferase | ATP + H+ + NMN => NAD+ + Diphosphate | cytosol | 2.7.7.1, 2.7.7.18 | 665937.3.peg.991 | -
Purine-Nucleoside Phosphorylase | phosphate + N-Ribosylnicotinamide <=> H+ + Nicotinamide + alpha-D-Ribose 1-phosphate | cytosol | 2.4.2, 2.4.2.1 | 665937.3.peg.1262 | -
nicotinamidase | H2O + Nicotinamide => Nicotinate + Ammonium | cytosol | 3.5.1.19 | 665937.3.peg.3480 | -

Subsystem: NAD metabolism